Francisella tularensis subsp. tularensis Schu 4 SEED model (ModelSEED/ProjectNotebooks), a genome-scale metabolic model of Francisella tularensis subsp. tularensis SCHU S4: subsystems with one or two reactions

Inositol catabolism
- H2O + Inositol 4-phosphate => Phosphate + H+ + L-Inositol in the cytosol. myo-Inositol 4-phosphate phosphahydrolase (EC 3.1.3.25), encoded by peg.1188.
- H2O + Inositol 3-phosphate => Phosphate + H+ + L-Inositol in the cytosol. 1D-myo-Inositol 3-phosphate phosphahydrolase (EC 3.1.3.25), encoded by peg.1188.

Fermentations: Mixed acid
- ATP + Acetate + H+ <=> ADP + Acetylphosphate in the cytosol. ATP:acetate phosphotransferase (EC 2.7.2.1), encoded by peg.1564.

Acetyl-CoA fermentation to Butyrate
- NAD + (S)-3-Hydroxybutyryl-CoA <=> NADH + H+ + Acetoacetyl-CoA in the cytosol. (S)-3-Hydroxybutanoyl-CoA:NAD+ oxidoreductase (EC 1.1.1.35), encoded by peg.1237.

Butanol Biosynthesis
- (S)-3-Hydroxybutyryl-CoA <=> H2O + Crotonyl-CoA in the cytosol. (S)-3-Hydroxybutanoyl-CoA hydro-lyase (EC 4.2.1.17), encoded by peg.1237.
- NADH + H+ + Crotonyl-CoA => NAD + Butyryl-CoA in the cytosol. Butanoyl-CoA:(acceptor) 2,3-oxidoreductase (EC 1.3.1.44), encoded by peg.1236.

dTDP-rhamnose synthesis
- Glucose-1-phosphate + TTP <=> PPi + dTDPglucose in the cytosol. dTTP:alpha-D-glucose-1-phosphate thymidylyltransferase (EC 2.7.7.24), encoded by peg.1432.
- dTDPglucose => H2O + dTDP-4-oxo-6-deoxy-D-glucose in the cytosol. dTDPglucose 4,6-hydro-lyase (EC 4.2.1.46), encoded by peg.873.

Pyruvate Alanine Serine Interconversions
- L-Serine => NH3 + Pyruvate in the cytosol. L-serine ammonia-lyase (EC 4.3.1.17), encoded by peg.82.

Alanine biosynthesis
- 2-Oxoglutarate + L-Valine <=> L-Glutamate + 3-Methyl-2-oxobutanoate in the cytosol. L-Valine:2-oxoglutarate aminotransferase (EC 2.6.1.6), encoded by peg.689.
- L-Alanine <=> D-Alanine in the cytosol. L-Alanine racemase (EC 5.1.1.1), encoded by peg.79.

Threonine degradation
- Acetyl-CoA + Glycine <=> CoA + L-2-Amino-acetoacetate in the cytosol. Succinyl-CoA:glycine C-succinyl-transferase(decarboxylating) (EC 2.3.1.29), encoded by peg.171.
- NAD + L-Threonine <=> NADH + H+ + L-2-Amino-acetoacetate in the cytosol. L-Threonine:NAD+ oxidoreductase (EC 1.1.1.103), encoded by peg.170.

Methicillin resistance in Staphylococci
- ATP + meso-2,6-Diaminopimelate + UDP-N-acetylmuramoyl-L-alanyl-D-glutamate => ADP + Phosphate + H+ + UDP-N-acetylmuramoyl-L-alanyl-D-gamma-glutamyl-meso-2-6-diaminopimelate in the cytosol. UDP-N-acetylmuramoyl-L-alanyl-D-glutamate:meso-2,6- (EC 6.3.2.13), encoded by peg.966.

D-ribose utilization
- ATP + D-Ribose <=> ADP + ribose-5-phosphate in the cytosol. ATP:D-ribose 5-phosphotransferase (EC 2.7.1.15), encoded by peg.571.
- ribose-5-phosphate <=> D-Ribulose5-phosphate in the cytosol. D-Ribose-5-phosphate ketol-isomerase (EC 5.3.1.6), encoded by peg.1326.

Carotenoids
- Isopentenyldiphosphate + DMAPP => PPi + Geranyldiphosphate in the cytosol. Dimethylallyl-diphosphate:isopentenyl-diphosphate (EC 2.5.1.1), encoded by (peg.1124) or (peg.520).
- Isopentenyldiphosphate + Geranyldiphosphate => PPi + Farnesyldiphosphate in the cytosol. Geranyl-diphosphate:isopentenyl-diphosphate geranyltrans-transferase (EC 2.5.1.1), encoded by (peg.1124) or (peg.520).

Valine degradation
- NAD + 3-Hydroxyisobutyrate <=> NADH + H+ + 3-Oxo-2-methylpropanoate in the cytosol. 3-Hydroxy-2-methylpropanoate:NAD+ oxidoreductase (EC 1.1.1.31), encoded by (peg.1237) or (peg.1490).
- H2O + Methacrylyl-CoA <=> (S)-3-Hydroxyisobutyryl-CoA in the cytosol. (S)-3-Hydroxyisobutyryl-CoA hydro-lyase (EC 4.2.1.17), encoded by peg.1237.

Lysine degradation
- L-Lysine <=> L-beta-Lysine in the cytosol. L-Lysine 2,3-aminomutase (EC 5.4.3.2), encoded by peg.816.
- L-Lysine + H+ => CO2 + Cadaverine in the cytosol. L-Lysine carboxy-lyase (EC 4.1.1.18), encoded by peg.953.

Arginine and Ornithine Degradation
- 2 H2O + NAD + 1-Pyrroline-5-carboxylate <=> NADH + L-Glutamate + H+ in the cytosol. L-1-Pyrroline-5-carboxylate:NAD+ oxidoreductase (EC 1.5.1.12), encoded by peg.1249.

Nudix proteins (nucleoside triphosphate hydrolases)
- H2O + dUTP => PPi + dUMP in the cytosol. dUTP nucleotidohydrolase (EC 3.6.1.19), encoded by peg.754.

Threonine anaerobic catabolism gene cluster
- ATP + H+ + Propionate <=> ADP + Propionyl phosphate in the cytosol. ATP:acetate phosphotransferase (EC 2.7.2.1), encoded by peg.1564.

Thiamin biosynthesis
- ATP + Thiamin <=> AMP + TPP in the cytosol. ATP:thiamin pyrophosphotransferase (EC 2.7.6.2), encoded by peg.969.

Lactose and Galactose Uptake and Utilization
- ATP + Galactose <=> ADP + D-Galactose 1-phosphate in the cytosol. ATP:D-galactose 1-phosphotransferase (EC 2.7.1.6), encoded by peg.1231.
- UTP + D-Galactose 1-phosphate <=> PPi + UDP-galactose in the cytosol. UTP:alpha-D-hexose-1-phosphate uridylyltransferase (EC 2.7.7.10), encoded by peg.1230.

N-linked Glycosylation in Bacteria
- UDP-glucose <=> UDP-galactose in the cytosol. UDPglucose 4-epimerase (EC 5.1.3.2), encoded by (peg.1118) or (peg.561).

Mannose Metabolism
- D-mannose-6-phosphate <=> D-Mannose1-phosphate in the cytosol. D-Mannose 6-phosphate 1,6-phosphomutase (EC 5.4.2.8), encoded by peg.1430.
- GDP + D-Mannose1-phosphate <=> Phosphate + H+ + GDP-mannose in the cytosol. GDP:D-mannose-1-phosphate guanylyltransferase (EC 2.7.7.22), encoded by peg.1431.

Di-Inositol-Phosphate biosynthesis
- H2O + Inositol 1-phosphate => Phosphate + H+ + L-Inositol in the cytosol. myo-Inositol 1-phosphate phosphahydrolase (EC 3.1.3.25), encoded by peg.1188.

Protection from Reactive Oxygen Species
- 2 O2- => O2 + H2O2 in the cytosol. Superoxide:superoxide oxidoreductase (EC 1.15.1.1), encoded by peg.469.
- 2 H2O2 => 2 H2O + O2 in the cytosol. hydrogen-peroxide:hydrogen-peroxide oxidoreductase (EC 1.11.1.6), encoded by peg.790.

Leucine Degradation and HMG-CoA Metabolism
- 2-Oxoglutarate + L-Leucine <=> L-Glutamate + 4MOP in the cytosol. L-Leucine:2-oxoglutarate aminotransferase (EC 2.6.1.6), encoded by peg.689.

Phenylalanine synthesis
- H+ + Prephenate => H2O + CO2 + Phenylpyruvate in the cytosol. Prephenate hydro-lyase (decarboxylating) (EC 4.2.1.51), encoded by peg.80.

Threonine and Homoserine Biosynthesis
- NADPH + 4-Phospho-L-aspartate => NADP + Phosphate + L-Aspartate4-semialdehyde in the cytosol. L-Aspartate-4-semialdehyde:NADP+ oxidoreductase (phosphorylating) (EC 1.2.1.11), encoded by peg.975.
- H2O + O-Phospho-L-homoserine => Phosphate + H+ + L-Threonine in the cytosol. O-Phospho-L-homoserine phospho-lyase (adding water) (EC 4.2.3.1), encoded by peg.976.

One-carbon metabolism by tetrahydropterines
- ATP + 5-Formyltetrahydrofolate => ADP + Phosphate + 5-10-Methenyltetrahydrofolate in the cytosol. 5-Formyltetrahydrofolate cyclo-ligase (ADP-forming) (EC 6.3.3.2), encoded by peg.1389.

Inorganic Sulfur Assimilation
- ATP + Sulfate + H+ <=> PPi + APS in the cytosol. ATP:sulfate adenylyltransferase (EC 2.7.7.4), encoded by peg.527.

Glutathione synthesis
- ATP + L-Glutamate + L-Cysteine => ADP + Phosphate + H+ + gamma-Glutamylcysteine in the cytosol. L-Glutamate:L-cysteine gamma-ligase (ADP-forming) (EC 6.3.2.2), encoded by peg.916.
- ATP + Glycine + gamma-Glutamylcysteine => ADP + Phosphate + GSH + H+ in the cytosol. gamma-L-Glutamyl-L-cysteine:glycine ligase (ADP-forming) (EC 6.3.2.3), encoded by peg.315.

Lysine Biosynthesis DAP Pathway
- H+ + meso-2,6-Diaminopimelate <=> CO2 + L-Lysine in the cytosol. meso-2,6-Diaminoheptanedioate carboxy-lyase (EC 4.1.1.20), encoded by peg.429.

LOS core oligosaccharide biosynthesis
- Sedoheptulose7-phosphate <=> D-Glycero-D-manno-heptose7-phosphate in the cytosol. sedoheptulose 7-phosphate isomerase (EC 5.-.-.-), encoded by peg.1504.

Menaquinone and Phylloquinone Biosynthesis
- ATP + CoA + H+ + Succinylbenzoate => PPi + AMP + Succinylbenzoyl-CoA in the cytosol. O-Succinylbenzoate:CoA ligase (AMP-forming) (EC 6.2.1.26), encoded by peg.330.
- S-Adenosyl-L-methionine + Demethylphylloquinone => S-Adenosyl-homocysteine + H+ + Vitamin K1 in the cytosol. rxn04674 (EC 2.1.1.-), encoded by peg.851.

Chitin and N-acetylglucosamine utilization
- H2O + N-Acetyl-D-glucosamine 6-phosphate <=> Acetate + D-Glucosamine phosphate in the cytosol. N-Acetyl-D-glucosamine-6-phosphate amidohydrolase (EC 3.5.1.25), encoded by peg.1310.
- H2O + D-Glucosamine phosphate => NH3 + D-fructose-6-phosphate in the cytosol. D-Glucosamine-6-phosphate ketol-isomerase(deaminating) (EC 3.5.99.6), encoded by peg.253.

Calvin-Benson cycle
- Sedoheptulose 1,7-bisphosphate <=> Glycerone-phosphate + D-Erythrose4-phosphate in the cytosol. Sedoheptulose 1,7-bisphosphate D-glyceraldehyde-3-phosphate-lyase (EC 4.1.2.13), encoded by peg.1148.

Siderophore enterobactin biosynthesis and ferric enterbactin transport
- H2O + Isochorismate => Pyruvate + 2,3-Dihydro-2,3-dihydroxybenzoate_C7H7O4 in the cytosol. Isochorismate pyruvate-hydrolase (EC 3.3.2.1), encoded by peg.1182.

Serine-glyoxylate cycle
- H2O + 5-10-Methenyltetrahydrofolate <=> H+ + 10-Formyltetrahydrofolate in the cytosol. 5,10-Methenyltetrahydrofolate 5-hydrolase(decyclizing) (EC 3.5.4.9), encoded by peg.282.

Propanediol utilization
- Phosphate + H+ + Propionyl-CoA <=> CoA + Propionyl phosphate in the cytosol. acetyl-CoA:phosphate acetyltransferase (EC 2.3.1.8), encoded by peg.1565.

Respiratory dehydrogenases 1
- 2 Cytochrome c3+ + L-Lactate <=> Pyruvate + 2 H+ + 2 Cytochrome c2+ in the cytosol. (S)-Lactate:ferricytochrome-c 2-oxidoreductase (EC 1.1.2.3), encoded by peg.738.

tRNA processing
- Uracil + ribose-5-phosphate <=> H2O + Pseudouridine 5'-phosphate in the cytosol. Uracil hydro-lyase (adding D-ribose 5-phosphate) (EC 4.2.1.70), encoded by (peg.1064 and peg.276) or (peg.399 and peg.456 and peg.833).

Succinate dehydrogenase
- FAD + Succinate <=> Fumarate + FADH2 in the cytosol. Succinate:(acceptor) oxidoreductase (EC 1.3.99.1), encoded by peg.473 and peg.474 and peg.475 and peg.476.

Glu-tRNA(Gln) transamidation
- ATP + L-Glutamate + H+ + tRNA-Glu => PPi + AMP + L-Glutamyl-tRNA-Glu in the cytosol. L-Glutamate:tRNA(Glu) ligase (AMP-forming) (EC 6.1.1.17), encoded by peg.742.

Glycolate, glyoxylate interconversions
- H2O + 2-Phosphoglycolate => Phosphate + H+ + Glycolate in the cytosol. 2-Phosphoglycolate phosphohydrolase (EC 3.1.3.18), encoded by peg.10.

Chorismate Synthesis
- Chorismate => Prephenate in the cytosol. Chorismate pyruvatemutase (EC 5.4.99.5), encoded by (peg.1475) or (peg.350).

tRNA modification Archaea Henri
- H2O + GTP => Formate + H+ + 7,8-Dihydroneopterin 3'-triphosphate in the cytosol. GTP 7,8-8,9-dihydrolase (EC 3.5.4.16), encoded by peg.334.